# Nucleotide metabolism - Mannheimia varigena USDA-ARS-USMARC-1296
KEGG pathway mvi01232
Organism: Mannheimia varigena USDA-ARS-USMARC-1296 (Prokaryotes > Bacteria > other Gammaproteobacteria > Mannheimia)
The steps and any description are KEGG's general ones. This genome's genes are matched to them by orthology.
Class: Pathway map

Deoxyribonucleotide biosynthesis, ADP/GDP/CDP/UDP => dATP/dGTP/dCTP/dUTP (module M00053, complete in this genome):
1. ADP => dADP. dADP + Thioredoxin disulfide + H2O <=> Thioredoxin + ADP (R02017, EC 1.17.4.1). Catalysed by ribonucleoside-diphosphate reductase alpha chain: X808_10890, X808_4120; ribonucleoside-diphosphate reductase beta chain: X808_10880, X808_4130.
2. dADP <=> dATP. ATP + dADP <=> ADP + dATP (R01137, EC 2.7.4.6). Catalysed by nucleoside-diphosphate kinase: X808_7440.
3. New starting compound: GDP => dGDP. dGDP + Thioredoxin disulfide + H2O <=> GDP + Thioredoxin (R02019, EC 1.17.4.1). Catalysed by ribonucleoside-diphosphate reductase alpha chain: X808_10890, X808_4120; ribonucleoside-diphosphate reductase beta chain: X808_10880, X808_4130.
4. dGDP <=> dGTP. ATP + dGDP <=> ADP + dGTP (R01857, EC 2.7.4.6). Catalysed by nucleoside-diphosphate kinase: X808_7440.
5. New starting compound: CDP => dCDP. dCDP + Thioredoxin disulfide + H2O <=> Thioredoxin + CDP (R02024, EC 1.17.4.1). Catalysed by ribonucleoside-diphosphate reductase alpha chain: X808_10890, X808_4120; ribonucleoside-diphosphate reductase beta chain: X808_10880, X808_4130.
6. dCDP <=> dCTP. ATP + dCDP <=> ADP + dCTP (R02326, EC 2.7.4.6). Catalysed by nucleoside-diphosphate kinase: X808_7440.
7. New starting compound: UDP <=> dUDP. dUDP + Thioredoxin disulfide + H2O <=> Thioredoxin + UDP (R02018, EC 1.17.4.1). Catalysed by ribonucleoside-diphosphate reductase alpha chain: X808_10890, X808_4120; ribonucleoside-diphosphate reductase beta chain: X808_10880, X808_4130.
8. dUDP <=> dUTP. ATP + dUDP <=> ADP + dUTP (R02331, EC 2.7.4.6). Catalysed by nucleoside-diphosphate kinase: X808_7440.

Pyrimidine deoxyribonucleotide biosynthesis, UDP => dTTP (module M00938, complete in this genome):
1. UDP <=> dUDP. Reaction R02018 (X808_10890, X808_4120, X808_10880, X808_4130), as in step 7 of module M00053.
2. dUDP <=> dUTP. Reaction R02331 (X808_7440), as in step 8 of module M00053.
3. dUTP => dUMP. dUTP + H2O <=> dUMP + Diphosphate (R02100, EC 3.6.1.23). Catalysed by dUTP diphosphatase: X808_2140.
4. dUMP => dTMP. dUMP + 5,10-Methylenetetrahydrofolate <=> Dihydrofolate + dTMP (R02101, EC 2.1.1.45). Catalysed by thymidylate synthase: X808_17600.
5. dTMP => dTDP. ATP + dTMP <=> ADP + dTDP (R02094, EC 2.7.4.9). Catalysed by dTMP kinase: X808_19260.
6. dTDP <=> dTTP. ATP + dTDP <=> ADP + dTTP (R02093, EC 2.7.4.6). Catalysed by nucleoside-diphosphate kinase: X808_7440.

Guanine ribonucleotide biosynthesis, IMP => GDP,GTP (module M00050, complete in this genome):
1. IMP => Xanthosine 5'-phosphate. IMP + NAD+ + H2O <=> Xanthosine 5'-phosphate + NADH + H+ (R01130, EC 1.1.1.205). Catalysed by IMP dehydrogenase: X808_9650.
2. Xanthosine 5'-phosphate => GMP. ATP + Xanthosine 5'-phosphate + Ammonia <=> AMP + Diphosphate + GMP (R01230, EC 6.3.5.2). Catalysed by GMP synthase (glutamine-hydrolysing): X808_9680. Alternatively: ATP + Xanthosine 5'-phosphate + L-Glutamine + H2O <=> AMP + Diphosphate + GMP + L-Glutamate (R01231, EC 6.3.5.2). Catalysed by GMP synthase (glutamine-hydrolysing): X808_9680.
3. GMP <=> GDP. ATP + GMP <=> ADP + GDP (R00332, EC 2.7.4.8). Catalysed by guanylate kinase: X808_5520.
4. GDP <=> GTP. ATP + GDP <=> ADP + GTP (R00330, EC 2.7.4.6). Catalysed by nucleoside-diphosphate kinase: X808_7440.

Pyrimidine ribonucleotide biosynthesis, UMP => UDP/UTP,CDP/CTP (module M00052, complete in this genome):
1. UMP <=> UDP. ATP + UMP <=> ADP + UDP (R00158, EC 2.7.4.22). Catalysed by uridylate kinase: X808_12500.
2. UDP <=> UTP. ATP + UDP <=> ADP + UTP (R00156, EC 2.7.4.6). Catalysed by nucleoside-diphosphate kinase: X808_7440.
3. UTP => CTP. ATP + UTP + Ammonia <=> ADP + Orthophosphate + CTP (R00571, EC 6.3.4.2). Catalysed by CTP synthase: X808_16920. Alternatively: ATP + UTP + L-Glutamine + H2O <=> ADP + Orthophosphate + CTP + L-Glutamate (R00573, EC 6.3.4.2). Catalysed by CTP synthase: X808_16920.
4. CTP <=> CDP. ATP + CDP <=> ADP + CTP (R00570, EC 2.7.4.6). Catalysed by nucleoside-diphosphate kinase: X808_7440.

Adenine ribonucleotide biosynthesis, IMP => ADP,ATP (module M00049, complete in this genome):
1. IMP => N6-(1,2-Dicarboxyethyl)-AMP. GTP + IMP + L-Aspartate <=> GDP + Orthophosphate + N6-(1,2-Dicarboxyethyl)-AMP (R01135, EC 6.3.4.4). Catalysed by adenylosuccinate synthase: X808_6950.
2. N6-(1,2-Dicarboxyethyl)-AMP => AMP. N6-(1,2-Dicarboxyethyl)-AMP <=> Fumarate + AMP (R01083, EC 4.3.2.2). Catalysed by adenylosuccinate lyase: X808_12400.
3. AMP <=> ADP. ATP + AMP <=> 2 ADP (R00127, EC 2.7.4.3). Catalysed by adenylate kinase: X808_4950.
4. ADP <=> ATP. ATP + NDP <=> ADP + Nucleoside triphosphate (R00331, EC 2.7.4.6). Catalysed by nucleoside-diphosphate kinase: X808_7440.

Adenine ribonucleotide degradation, AMP => Urate (module M00958, partly present):
1. AMP => IMP. Reaction R00181. No gene is listed for this step.
2. IMP => Inosine. IMP + H2O <=> Inosine + Orthophosphate (R01126, EC 3.1.3.5). Catalysed by 5'/3'-nucleotidase: X808_18290; 5'-nucleotidase / UDP-sugar diphosphatase: X808_10030.
3. From the substrate of step 1: AMP => Adenosine. AMP + H2O <=> Adenosine + Orthophosphate (R00183, EC 3.1.3.5). Catalysed by 5'/3'-nucleotidase: X808_18290; 5'-nucleotidase / UDP-sugar diphosphatase: X808_10030.
4. Adenosine => Inosine. Adenosine + H2O <=> Inosine + Ammonia (R01560, EC 3.5.4.4). Catalysed by purine-nucleoside/S-methyl-5'-thioadenosine phosphorylase / adenosine deaminase: X808_11160.
5. Inosine <=> Hypoxanthine. Inosine + Orthophosphate <=> Hypoxanthine + alpha-D-Ribose 1-phosphate (R01863, EC 2.4.2.1). Catalysed by purine-nucleoside phosphorylase: X808_15450; purine-nucleoside/S-methyl-5'-thioadenosine phosphorylase / adenosine deaminase: X808_11160.
6. Hypoxanthine => Xanthine. Reaction R01768 or R01769. No gene is listed for this step.
7. Xanthine => Urate. Reaction R02103 or R02107. No gene is listed for this step.

Guanine ribonucleotide degradation, GMP => Urate (module M00959, partly present):
1. GMP => Guanosine. GMP + H2O <=> Guanosine + Orthophosphate (R01227, EC 3.1.3.5). Catalysed by 5'/3'-nucleotidase: X808_18290; 5'-nucleotidase / UDP-sugar diphosphatase: X808_10030.
2. Guanosine <=> Guanine. Guanosine + Orthophosphate <=> Guanine + alpha-D-Ribose 1-phosphate (R02147, EC 2.4.2.1). Catalysed by purine-nucleoside phosphorylase: X808_15450; purine-nucleoside/S-methyl-5'-thioadenosine phosphorylase / adenosine deaminase: X808_11160.
3. Guanine => Xanthine. Reaction R01676. No gene is listed for this step.
4. Xanthine => Urate. Reaction R02103 or R02107. No gene is listed for this step.

Further reactions:
- AMP => Adenine. AMP + H2O <=> Adenine + D-Ribose 5-phosphate (R00182, EC 3.2.2.4). Catalysed by pyrimidine/purine-5'-nucleotide nucleosidase: X808_15800.
- Adenine <=> AMP. AMP + Diphosphate <=> Adenine + 5-Phospho-alpha-D-ribose 1-diphosphate (R00190, EC 2.4.2.7). Catalysed by adenine phosphoribosyltransferase: X808_7170.
- Hypoxanthine => IMP. IMP + Diphosphate <=> Hypoxanthine + 5-Phospho-alpha-D-ribose 1-diphosphate (R01132, EC 2.4.2.8). Catalysed by hypoxanthine phosphoribosyltransferase: X808_11290.
- dGTP => Deoxyguanosine. dGTP + H2O <=> Deoxyguanosine + Triphosphate (R01856, EC 3.1.5.1). Catalysed by dGTPase: X808_7500.
- dGMP => Deoxyguanosine. dGMP + H2O <=> Deoxyguanosine + Orthophosphate (R01968, EC 3.1.3.5). Catalysed by 5'/3'-nucleotidase: X808_18290; 5'-nucleotidase / UDP-sugar diphosphatase: X808_10030.
- Deoxyguanosine <=> Guanine. Deoxyguanosine + Orthophosphate <=> Guanine + 2-Deoxy-D-ribose 1-phosphate (R01969, EC 2.4.2.1). Catalysed by purine-nucleoside phosphorylase: X808_15450.
- Guanine => GMP. GMP + Diphosphate <=> Guanine + 5-Phospho-alpha-D-ribose 1-diphosphate (R01229, EC 2.4.2.22, 2.4.2.8). Catalysed by hypoxanthine phosphoribosyltransferase: X808_11290; xanthine phosphoribosyltransferase: X808_5510.
- dGMP <=> dGDP. ATP + dGMP <=> ADP + dGDP (R02090, EC 2.7.4.8). Catalysed by guanylate kinase: X808_5520.
- CMP => Cytosine. CMP + H2O <=> Cytosine + D-Ribose 5-phosphate (R00510, EC 3.2.2.10). Catalysed by pyrimidine/purine-5'-nucleotide nucleosidase: X808_15800.
- Uracil => UMP. UMP + Diphosphate <=> Uracil + 5-Phospho-alpha-D-ribose 1-diphosphate (R00966, EC 2.4.2.9). Catalysed by uracil phosphoribosyltransferase: X808_13810; pyrimidine operon attenuation protein / uracil phosphoribosyltransferase: X808_13780.
- UMP => Uridine. UMP + H2O <=> Uridine + Orthophosphate (R00963, EC 3.1.3.5, 3.1.3.-). Catalysed by 5'/3'-nucleotidase: X808_18290; pyrimidine 5'-nucleotidase: X808_16950; 5'-nucleotidase / UDP-sugar diphosphatase: X808_10030.
- Uridine => UMP. ATP + Uridine <=> ADP + UMP (R00964, EC 2.7.1.48). Catalysed by uridine kinase: X808_13330.
- UMP => Uracil. UMP + H2O <=> Uracil + D-Ribose 5-phosphate (R12955, EC 3.2.2.10). Catalysed by pyrimidine/purine-5'-nucleotide nucleosidase: X808_15800.
- Uridine => UMP. GTP + Uridine <=> GDP + UMP (R00968, EC 2.7.1.48). Catalysed by uridine kinase: X808_13330.
- Uridine => Uracil. Uridine + H2O <=> Uracil + D-Ribose (R01080, EC 3.2.2.3). Catalysed by inosine/uridine nucleosidase: X808_21170.
- Uridine <=> Uracil. Uridine + Orthophosphate <=> Uracil + alpha-D-Ribose 1-phosphate (R01876, EC 2.4.2.3). Catalysed by uridine phosphorylase: X808_160.
- CMP => Cytidine. CMP + H2O <=> Cytidine + Orthophosphate (R00511, EC 3.1.3.5, 3.1.3.-). Catalysed by 5'/3'-nucleotidase: X808_18290; pyrimidine 5'-nucleotidase: X808_16950; 5'-nucleotidase / UDP-sugar diphosphatase: X808_10030.
- Cytidine => CMP. ATP + Cytidine <=> ADP + CMP (R00513, EC 2.7.1.48). Catalysed by uridine kinase: X808_13330.
- CMP <=> CDP. ATP + CMP <=> ADP + CDP (R00512, EC 2.7.4.25). Catalysed by CMP/dCMP kinase: X808_9960.
- Cytidine => CMP. GTP + Cytidine <=> GDP + CMP (R00517, EC 2.7.1.48). Catalysed by uridine kinase: X808_13330.
- Cytidine => Uridine. Cytidine + H2O <=> Uridine + Ammonia (R01878, EC 3.5.4.5). Catalysed by cytidine deaminase: X808_14860.
- dUMP => dUDP. ATP + dUMP <=> ADP + dUDP (R02098, EC 2.7.4.9). Catalysed by dTMP kinase: X808_19260.
- dUMP => Deoxyuridine. dUMP + H2O <=> Deoxyuridine + Orthophosphate (R02102, EC 3.1.3.5, 3.1.3.-). Catalysed by 5'/3'-nucleotidase: X808_18290; pyrimidine 5'-nucleotidase: X808_16950; 5'-nucleotidase / UDP-sugar diphosphatase: X808_10030.
- Deoxyuridine => dUMP. ATP + Deoxyuridine <=> ADP + dUMP (R02099, EC 2.7.1.21). Catalysed by thymidine kinase: X808_10320.
- dCMP => Deoxycytidine. dCMP + H2O <=> Deoxycytidine + Orthophosphate (R01664, EC 3.1.3.5, 3.1.3.-). Catalysed by 5'/3'-nucleotidase: X808_18290; pyrimidine 5'-nucleotidase: X808_16950; 5'-nucleotidase / UDP-sugar diphosphatase: X808_10030.
- dCMP <=> dCDP. ATP + dCMP <=> ADP + dCDP (R01665, EC 2.7.4.25). Catalysed by CMP/dCMP kinase: X808_9960.
- Deoxycytidine => Deoxyuridine. Deoxycytidine + H2O <=> Deoxyuridine + Ammonia (R02485, EC 3.5.4.5). Catalysed by cytidine deaminase: X808_14860.
- dCTP => dUTP. dCTP + H2O <=> dUTP + Ammonia (R02325, EC 3.5.4.13). Catalysed by dCTP deaminase: X808_13340.
- dTMP => Thymidine. dTMP + H2O <=> Thymidine + Orthophosphate (R01569, EC 3.1.3.5, 3.1.3.-). Catalysed by 5'/3'-nucleotidase: X808_18290; pyrimidine 5'-nucleotidase: X808_16950; 5'-nucleotidase / UDP-sugar diphosphatase: X808_10030.
- Thymidine => dTMP. ATP + Thymidine <=> ADP + dTMP (R01567, EC 2.7.1.21). Catalysed by thymidine kinase: X808_10320.
- dTMP => Thymine. dTMP + H2O <=> Thymine + 2-Deoxy-D-ribose 1-phosphate (R12956, EC 3.2.2.10). Catalysed by pyrimidine/purine-5'-nucleotide nucleosidase: X808_15800.
- dTTP => dTMP. dTTP + H2O <=> dTMP + Diphosphate (R11323, EC 3.6.1.9). Catalysed by nucleoside triphosphate diphosphatase: X808_10830.
- Inosine => Hypoxanthine. Inosine + H2O <=> Hypoxanthine + D-Ribose (R01770, EC 3.2.2.2). Catalysed by inosine/uridine nucleosidase: X808_21170.
- Adenosine <=> Adenine. Adenosine + Orthophosphate <=> Adenine + alpha-D-Ribose 1-phosphate (R01561, EC 2.4.2.1). Catalysed by purine-nucleoside phosphorylase: X808_15450; purine-nucleoside/S-methyl-5'-thioadenosine phosphorylase / adenosine deaminase: X808_11160.
- Xanthine => Xanthosine 5'-phosphate. Xanthosine 5'-phosphate + Diphosphate <=> Xanthine + 5-Phospho-alpha-D-ribose 1-diphosphate (R02142, EC 2.4.2.22, 2.4.2.8). Catalysed by hypoxanthine phosphoribosyltransferase: X808_11290; xanthine phosphoribosyltransferase: X808_5510.
- Xanthosine 5'-phosphate => Xanthosine. Xanthosine 5'-phosphate + H2O <=> Xanthosine + Orthophosphate (R02719, EC 3.1.3.5). Catalysed by 5'/3'-nucleotidase: X808_18290; 5'-nucleotidase / UDP-sugar diphosphatase: X808_10030.
- Xanthosine <=> Xanthine. Xanthosine + Orthophosphate <=> Xanthine + alpha-D-Ribose 1-phosphate (R02297, EC 2.4.2.1). Catalysed by purine-nucleoside phosphorylase: X808_15450.
- ATP => AMP. ATP + H2O <=> AMP + Diphosphate (R00087, EC 3.6.1.9). Catalysed by nucleoside triphosphate diphosphatase: X808_10830.
- ATP => dATP. ATP + Formate <=> dATP + CO2 + H2O (R11634, EC 1.1.98.6). Catalysed by ribonucleoside-triphosphate reductase (formate): X808_4530.
- GTP => GMP. GTP + H2O <=> GMP + Diphosphate (R00426, EC 3.6.1.9). Catalysed by nucleoside triphosphate diphosphatase: X808_10830.
- GTP => dGTP. GTP + Formate <=> dGTP + CO2 + H2O (R11633, EC 1.1.98.6). Catalysed by ribonucleoside-triphosphate reductase (formate): X808_4530.
- UTP => UMP. UTP + H2O <=> UMP + Diphosphate (R00662, EC 3.6.1.9). Catalysed by nucleoside triphosphate diphosphatase: X808_10830.
- UTP => dUTP. UTP + Formate <=> dUTP + CO2 + H2O (R11635, EC 1.1.98.6). Catalysed by ribonucleoside-triphosphate reductase (formate): X808_4530.
- CTP => CMP. CTP + H2O <=> CMP + Diphosphate (R00515, EC 3.6.1.9). Catalysed by nucleoside triphosphate diphosphatase: X808_10830.
- CTP => dCTP. CTP + Formate <=> dCTP + CO2 + H2O (R11636, EC 1.1.98.6). Catalysed by ribonucleoside-triphosphate reductase (formate): X808_4530.
- XTP => Xanthosine 5'-phosphate. XTP + H2O <=> Xanthosine 5'-phosphate + Diphosphate (R02720, EC 3.6.1.66). Catalysed by XTP/dITP diphosphohydrolase: X808_11920.
- dIDP <=> dITP. ATP + dIDP <=> ADP + dITP (R03530, EC 2.7.4.6). Catalysed by nucleoside-diphosphate kinase: X808_7440.
- dITP => 2'-Deoxyinosine 5'-phosphate. dITP + H2O <=> 2'-Deoxyinosine 5'-phosphate + Diphosphate (R03531, EC 3.6.1.66). Catalysed by XTP/dITP diphosphohydrolase: X808_11920.
- 2'-Deoxyinosine 5'-phosphate => Deoxyinosine. 2'-Deoxyinosine 5'-phosphate + H2O <=> Deoxyinosine + Orthophosphate (R12958, EC 3.1.3.5). Catalysed by 5'/3'-nucleotidase: X808_18290; 5'-nucleotidase / UDP-sugar diphosphatase: X808_10030.
- Deoxyinosine <=> Hypoxanthine. Deoxyinosine + Orthophosphate <=> Hypoxanthine + 2-Deoxy-D-ribose 1-phosphate (R02748, EC 2.4.2.1). Catalysed by purine-nucleoside phosphorylase: X808_15450.
- IDP <=> ITP. ATP + IDP <=> ADP + ITP (R00722, EC 2.7.4.6). Catalysed by nucleoside-diphosphate kinase: X808_7440.
- dAMP <=> dADP. ATP + dAMP <=> ADP + dADP (R01547, EC 2.7.4.3). Catalysed by adenylate kinase: X808_4950.
- dAMP => Deoxyadenosine. dAMP + H2O <=> Deoxyadenosine + Orthophosphate (R02088, EC 3.1.3.5). Catalysed by 5'/3'-nucleotidase: X808_18290; 5'-nucleotidase / UDP-sugar diphosphatase: X808_10030.
- Deoxyadenosine <=> Adenine. Deoxyadenosine + Orthophosphate <=> Adenine + 2-Deoxy-D-ribose 1-phosphate (R02557, EC 2.4.2.1). Catalysed by purine-nucleoside phosphorylase: X808_15450.

Modules complete in this genome:
- Adenine ribonucleotide biosynthesis, IMP => ADP,ATP (M00049)
- Guanine ribonucleotide biosynthesis, IMP => GDP,GTP (M00050)
- Pyrimidine ribonucleotide biosynthesis, UMP => UDP/UTP,CDP/CTP (M00052)
- Deoxyribonucleotide biosynthesis, ADP/GDP/CDP/UDP => dATP/dGTP/dCTP/dUTP (M00053)
- Pyrimidine deoxyribonucleotide biosynthesis, UDP => dTTP (M00938)
